One subsystem of AGORA 1.03 Rhodococcus equi NBRC 101255 = C 701, a genome-scale metabolic model of Rhodococcus equi NBRC 101255 = C 701: 17 reactions and 44 genes.

- L-aspartate(1-) + ATP -> 4-Phospho-L-aspartate + ADP in the cytosol. aspartate kinase, irreversible, encoded by g.208134.CDS.453 or g.208134.CDS.2374.
- L-Aspartate 4-semialdehyde + NADP+ + phosphate <-> 4-Phospho-L-aspartate + H+ + NADPH in the cytosol. aspartate-semialdehyde dehydrogenase (EC 1.2.1.11), encoded by g.208134.CDS.514 or g.208134.CDS.514.
- Choline + NAD+ -> betaine aldehyde + H+ + NADH in the cytosol. choline dehydrogenase (EC 1.1.1, 1.1.1.1), encoded by g.208134.CDS.3233 or (g.208134.CDS.3602 or g.208134.CDS.3601 or g.208134.CDS.3590 or g.208134.CDS.2532 or g.208134.CDS.2864 or g.208134.CDS.3373 or g.208134.CDS.988 or g.208134.CDS.1119 or g.208134.CDS.3108 or g.208134.CDS.1807 or g.208134.CDS.4785 or g.208134.CDS.3976 or g.208134.CDS.2958 or g.208134.CDS.4742 or g.208134.CDS.3977 or g.208134.CDS.915).
- L-homoserine + NAD+ <-> L-Aspartate 4-semialdehyde + H+ + NADH in the cytosol. homoserine dehydrogenase (NADH), encoded by g.208134.CDS.1334 or g.208134.CDS.1334.
- L-homoserine + NADP+ <-> L-Aspartate 4-semialdehyde + H+ + NADPH in the cytosol. homoserine dehydrogenase (NADPH) (EC 1.1.1.3), encoded by g.208134.CDS.1334 or g.208134.CDS.1334.
- ATP + L-homoserine -> ADP + H+ + O-phosphonato-L-homoserine(2-) in the cytosol. homoserine kinase (EC 2.7.1.39), encoded by g.208134.CDS.1172.
- H2O + O-phosphonato-L-homoserine(2-) -> phosphate + L-threonine in the cytosol. Threonine Synthase (EC 4.2.3.1), encoded by g.208134.CDS.1797.
- L-threonine -> 2-Oxobutanoate + Ammonium in the cytosol. L-Threonine Deaminase (EC 4.3.1.19), encoded by g.208134.CDS.2885.
- 3-Phospho-D-glycerate + NAD+ <-> 3-phosphonatooxypyruvate(3-) + H+ + NADH in the cytosol. 3-Phospho-D-glycerateNAD+ 2-oxidoreductase, encoded by g.208134.CDS.3077 or g.208134.CDS.4035 or g.208134.CDS.4328 or g.208134.CDS.4948 or g.208134.CDS.72.
- 3-phosphonatooxypyruvate(3-) + L-glutamate(1-) -> 2-Oxoglutarate + O-Phospho-L-serine in the cytosol. Phosphoserine Transaminase (EC 2.6.1.52), encoded by g.208134.CDS.1647.
- H2O + O-Phospho-L-serine -> phosphate + L-serine in the cytosol. Phosphoserine Phosphatase (L-Serine) (EC 3.1.3.3), encoded by g.208134.CDS.36 or g.208134.CDS.3201 or g.208134.CDS.1738 or g.208134.CDS.3079.
- Hydrogen sulfide + L-serine -> L-cysteine + H2O in the cytosol. L-Serine hydro-lyase (adding homocysteine), encoded by g.208134.CDS.1856.
- L-serine + 5,6,7,8-Tetrahydrofolate <-> Glycine + H2O + 5,10-Methylenetetrahydrofolate in the cytosol. Glycine Hydroxymethyltransferase, Reversible (EC 2.1.2.1), encoded by g.208134.CDS.1632.
- Glycine + H+ + Lipoylprotein -> S-Aminomethyldihydrolipoylprotein + CO2 in the cytosol. glycine-cleavage complex (EC 1.4.4.2), encoded by g.208134.CDS.2358.
- S-Aminomethyldihydrolipoylprotein + 5,6,7,8-Tetrahydrofolate -> Dihydrolipolprotein + 5,10-Methylenetetrahydrofolate + Ammonium in the cytosol. glycine cleavage complex (EC 2.1.2.10), encoded by (g.208134.CDS.2336 and g.208134.CDS.2507) or g.208134.CDS.1625.
- Dihydrolipolprotein + NAD+ -> H+ + Lipoylprotein + NADH in the cytosol. glycine-cleavage complex (EC 1.8.1.4), encoded by (g.208134.CDS.3184 or g.208134.CDS.3937) or (g.208134.CDS.2507 and g.208134.CDS.2358) or unknown genes and g.208134.CDS.2507).
- H2O + O2 + Sarcosine -> formaldehyde + Glycine + Hydrogen peroxide in the cytosol. sarcosine oxidase (EC 1.5.3.1), encoded by unknown gene and (g.208134.CDS.4904 or g.208134.CDS.4953).

Subsystem: Glycine, serine, alanine, and threonine metabolism